Nucleotide excision repair - Vibrio parahaemolyticus BB22OP
KEGG pathway vpb03420
Organism: Vibrio parahaemolyticus BB22OP (Prokaryotes > Bacteria > other Gammaproteobacteria > Vibrio)
The steps and any description are KEGG's general ones. This genome's genes are matched to them by orthology.
Class: Genetic Information Processing > Replication and repair

Nucleotide excision repair (NER) is a mechanism to recognize and repair bulky DNA damage caused by compounds, environmental carcinogens, and exposure to UV-light. In humans hereditary defects in the NER pathway are linked to at least three diseases: xeroderma pigmentosum (XP), Cockayne syndrome (CS), and trichothiodystrophy (TTD). The repair of damaged DNA involves at least 30 polypeptides within two different sub-pathways of NER known as transcription-coupled repair (TCR-NER) and global genome repair (GGR-NER). TCR refers to the expedited repair of lesions located in the actively transcribed strand of genes by RNA polymerase II (RNAP II). In GGR-NER the first step of damage recognition involves XPC-hHR23B complex together with XPE complex (in prokaryotes, uvrAB complex). The following steps of GGR-NER and TCR-NER are similar.

## Genes
VPBB_0928: Transcription-repair coupling factor [K03723; EC 5.6.2.4]
VPBB_2532: Excinuclease ABC subunit A [K03701]
VPBB_1937: Excinuclease ABC subunit B [K03702]
VPBB_1786: Excinuclease ABC subunit C [K03703]
VPBB_2844: ATP-dependent DNA helicase UvrD [K03657; EC 5.6.2.4]
VPBB_0099: DNA polymerase I [K02335; EC 2.7.7.7]
VPBB_0763: DNA ligase [K01972; EC 6.5.1.2]
